One subsystem of AGORA2 Lactobacillus paracasei T71499, a genome-scale metabolic model of Lactobacillus paracasei T71499, version 2.01: 3 reactions and 2 genes.
Reactions are grouped by the subsystem they have in other AGORA2 strains.

1. CMP-N-acetylneuraminate:alpha-N-acetylneuraminyl-2,3-beta-D-galactoside alpha-2,8-N-acetylneuraminyltransferase
   CMP-N-acetyl-beta-neuraminate(2-) + alpha-N-acetylneuraminosyl-(2->3)-beta-D-galactosyl-(1->4)-beta-D-glucosylceramide(1-) <-> CMP + GD3 + proton  (cytoplasm)
   Genes: LCAT71499_RS05870

2. CMP-N-acetylneuraminate:alpha-N-acetylneuraminyl-2,3-beta-D-galactoside alpha-2,8-N-acetylneuraminyltransferase
   alpha-N-Acetylneuraminyl-2,3-beta-D-galactosyl-R + CMP-N-acetyl-beta-neuraminate(2-) <-> alpha-N-Acetylneuraminyl-2,8-alpha-N-acetylneuraminyl-2,3-beta-D- galactosyl-R + CMP + proton  (cytoplasm)
   Genes: LCAT71499_RS05870

3. D-Galactosyl-N-acetyl-D-galactosaminyl-(N-acetylneuraminyl)-D- galactosyl-D-glucosylceramide galactohydrolase
   ganglioside GM1 + Water <-> N-Acetyl-D-galactosaminyl-1,4-beta-N-acetylneuraminyl-2,3-alpha-D- galactosyl-1,4-beta-D-glucosylceramide + D-Galactose  (cytoplasm)
   Genes: LCAT71499_RS12905

Subsystem: N-glycan degradation